A KEGG organism pathway
Organism: Methanococcus maripaludis C6 (Prokaryotes > Archaea > Methanobacteriota > Methanococcus)
Projected from a reference pathway through KEGG orthologs, so not all of it need apply to this organism.

Interactions and regulation (reference wiring, genes placed by orthology):
- Key: -> activation, -| inhibition, => induced expression, =| repressed expression, --- binding, -+- dissociation, ..> indirect effect, -/- lost interaction, ... state change.
- the complex of MmarC6_1728 [cheA] + MmarC6_0137 [mcp] group (MmarC6_0137 [mcp], MmarC6_0389 [mcp], MmarC6_0496 [mcp], MmarC6_1726 [mcp]) + MmarC6_1730 [cheW] -> MmarC6_1722 [cheY]; MmarC6_1729 [cheB] (phosphorylation)
- MmarC6_1729 [cheB] -| MmarC6_0137 [mcp] group (demethylation)
- MmarC6_1725 [cheR] -> MmarC6_0137 [mcp] group (methylation)

Genes:
- MmarC6_1572: phosphate binding protein [K02040]
- MmarC6_0740: triphosphoribosyl-dephospho-CoA protein [K05966; EC 2.4.2.52]
- MmarC6_0881: nitrogen regulatory protein P-II [K04751]
- MmarC6_0883: nitrogen regulatory protein P-II [K04751]
- MmarC6_0884: nitrogen regulatory protein P-II [K04751]
- MmarC6_0886: nitrogen regulatory protein P-II [K04751]
- MmarC6_1466: glutamine synthetase, type I [K01915; EC 6.3.1.2]
- MmarC6_1460: Thiolase [K00626; EC 2.3.1.9]
- MmarC6_1725: MCP methyltransferase, CheR-type [K00575; EC 2.1.1.80]
- MmarC6_0137: methyl-accepting chemotaxis sensory transducer [K03406]
- MmarC6_0389: methyl-accepting chemotaxis sensory transducer [K03406]
- MmarC6_0496: methyl-accepting chemotaxis sensory transducer [K03406]
- MmarC6_1726: methyl-accepting chemotaxis sensory transducer [K03406]
- MmarC6_1730: CheW protein [K03408]
- MmarC6_1728: CheA signal transduction histidine kinase [K03407; EC 2.7.13.3]
- MmarC6_1722: response regulator receiver protein [K03413]
- MmarC6_1729: response regulator receiver modulated CheB methylesterase [K03412; EC 3.1.1.61, 3.5.1.44]
- MmarC6_0179: UDP-N-acetylglucosamine 2-epimerase [K01791; EC 5.1.3.14]
- MmarC6_0178: nucleotide sugar dehydrogenase [K02472; EC 1.1.1.336]

This pathway is Two-component system - Methanococcus maripaludis C6.
KEGG pathway mmx02020
Class: Environmental Information Processing > Signal transduction

Two-component signal transduction systems enable bacteria to sense, respond, and adapt to changes in their environment or in their intracellular state. Each two-component system consists of a sensor protein-histidine kinase (HK) and a response regulator (RR). In the prototypical two-component pathway, the sensor HK phosphorylates its own conserved His residue in response to a signal(s) in the environment. Subsequently, the phosphoryl group of HK is transferred onto a specific Asp residue on the RR. The activated RR can then effect changes in cellular physiology, often by regulating gene expression. Two-component pathways thus often enable cells to sense and respond to stimuli by inducing changes in transcription.
